Tyrosine, Tryptophan, and Phenylalanine Metabolism in Methylobacterium populi BJ001
Subsystem of EMBL GEMs Methylobacterium populi BJ001, a genome-scale metabolic model of Methylobacterium populi BJ001. It holds 19 reactions and 25 genes.
The model file names no subsystems; reactions are grouped by the subsystem or pathway that their identifiers have in BiGG, VMH, KEGG or MetaCyc, so a group may be only a fragment of its pathway.

reaction | equation | compartment | EC | gene rule | PMID
3-deoxy-D-arabino-heptulosonate 7-phosphate synthetase | D-Erythrose 4-phosphate + H2O + Phosphoenolpyruvate => 2-Dehydro-3-deoxy-D-arabino-heptonate 7-phosphate + Phosphate | cytosol | 2.5.1.54 | MPOP_RS09740 | -
3-dehydroquinate synthase | 2-Dehydro-3-deoxy-D-arabino-heptonate 7-phosphate => 3-Dehydroquinate + Phosphate | cytosol | 4.2.3.4 | aroB or WP_012453970.1 | -
3-dehydroquinate dehydratase, irreversible | 3-Dehydroquinate => 3-Dehydroshikimate + H2O | cytosol | 4.2.1.10 | aroQ | -
Shikimate dehydrogenase | 3-Dehydroshikimate + H+ + NADPH <=> NADP+ + Shikimate | cytosol | 1.1.1.282 | MPOP_RS07465 | -
Shikimate kinase | ATP + Shikimate => ADP + H+ + Shikimate 5-phosphate | cytosol | 2.7.1.71 | WP_012453970.1 | -
3-phosphoshikimate 1-carboxyvinyltransferase | Phosphoenolpyruvate + Shikimate 5-phosphate <=> 5-O-(1-Carboxyvinyl)-3-phosphoshikimate + Phosphate | cytosol | 2.5.1.19 | aroA | -
Chorismate synthase | 5-O-(1-Carboxyvinyl)-3-phosphoshikimate => Chorismate + Phosphate | cytosol | 4.2.3.5 | aroC | -
Anthranilate synthase | Chorismate + L-Glutamine => Anthranilate + L-Glutamate + H+ + Pyruvate | cytosol | 4.1.3.27 | MPOP_RS25755 or (MPOP_RS21635 and trpE) or (MPOP_RS25755 and trpE) | -
Anthranilate phosphoribosyltransferase | Anthranilate + 5-Phospho-alpha-D-ribose 1-diphosphate => Diphosphate + N-(5-Phospho-D-ribosyl)anthranilate | cytosol | 2.4.2.18 | MPOP_RS25755 or trpD | -
Phosphoribosylanthranilate isomerase (irreversible) | N-(5-Phospho-D-ribosyl)anthranilate => 1-(2-Carboxyphenylamino)-1-deoxy-D-ribulose 5-phosphate | cytosol | 5.3.1.24 | MPOP_RS00990 | -
Indole-3-glycerol-phosphate synthase | 1-(2-Carboxyphenylamino)-1-deoxy-D-ribulose 5-phosphate + H+ => C'-(3-Indolyl)-glycerol 3-phosphate + CO2 + H2O | cytosol | 4.1.1.48 | trpC | -
Tryptophan synthase (indoleglycerol phosphate) | C'-(3-Indolyl)-glycerol 3-phosphate + L-Serine => Glyceraldehyde 3-phosphate + H2O + L-Tryptophan | cytosol | 4.2.1.20 | trpB and trpA | -
Tryptophan synthase (indoleglycerol phosphate) | C'-(3-Indolyl)-glycerol 3-phosphate => Glyceraldehyde 3-phosphate + Indole | cytosol | 4.2.1.20 | trpA | -
Tryptophan synthase (indole) | Indole + L-Serine => H2O + L-Tryptophan | cytosol | 4.2.1.20 | trpB | -
Phenylalanine transaminase | 2-Oxoglutarate + L-Phenylalanine <=> L-Glutamate + Phenylpyruvate | cytosol | 2.6.1.9 | hisC or MPOP_RS10140 or MPOP_RS12200 or MPOP_RS13010 or MPOP_RS13035 or WP_085985390.1 | -
Tyrosine transaminase | 2-Oxoglutarate + L-Tyrosine <=> 3-(4-Hydroxyphenyl)pyruvate + L-Glutamate | cytosol | 2.6.1.1, 2.6.1.5, 2.6.1.57 | hisC or MPOP_RS10140 or MPOP_RS12200 or MPOP_RS13010 | -
Chorismate mutase | Chorismate => Prephenate | cytosol | 5.4.99.5 | MPOP_RS03150 | -
Prephenate dehydrogenase | NAD+ + Prephenate => 3-(4-Hydroxyphenyl)pyruvate + CO2 + NADH | cytosol | 1.3.1.12 | MPOP_RS03150 or MPOP_RS08240 or aroA or WP_012456195.1 | -
Prephenate dehydratase | H+ + Prephenate => CO2 + H2O + Phenylpyruvate | cytosol | 4.2.1.91 | MPOP_RS02075 | -

Genes: MPOP_RS25755, trpD, MPOP_RS21635, trpE, MPOP_RS03150, aroC, MPOP_RS09740, aroB, WP_012453970.1, aroQ, trpC, hisC, MPOP_RS10140, MPOP_RS12200, MPOP_RS13010, MPOP_RS13035, WP_085985390.1, MPOP_RS08240, aroA, WP_012456195.1, MPOP_RS02075, MPOP_RS00990, MPOP_RS07465, trpB, trpA